One subsystem of AGORA2 Bifidobacterium bifidum BGN4, a genome-scale metabolic model of Bifidobacterium bifidum BGN4, version 2.01: 6 reactions and 14 genes.

reaction | equation | compartment | EC | gene rule | PMID
Alanine Racemase | L-alanine <-> D-alanine | cytosol | 5.1.1.1 | 484020.3.1304.peg | -
D-alanine--D-alanine ligase (EC 6.3.2.4) | 2 D-alanine + ATP -> ADP + D-Alanyl-D-alanine + H+ + phosphate | cytosol | 6.3.2.4 | 484020.6.peg.253 | -
Argininosuccinate Synthase | L-aspartate + ATP + L-citrulline -> AMP + N(omega)-(L-Arginino)succinate + H+ + Diphosphate | cytosol | 6.3.4.5 | 484020.3.1069_23.peg | -
Argininosuccinate Lyase | N(omega)-(L-Arginino)succinate <-> L-arginine + Fumarate | cytosol | 4.3.2.1 | 484020.3.1061_26.peg or 484020.3.618_25.peg | -
L-aspartase | L-aspartate -> Fumarate + Ammonium | cytosol | 4.3.1.1 | 484020.6.peg.1257 or (484020.6.peg.1775 and 484020.6.peg.1776) | -
Aspartate Transaminase | 2-Oxoglutarate + L-aspartate <-> L-glutamate + Oxaloacetate | cytosol | 2.6.1.1 | 484020.3.1114.peg or 484020.3.1650.peg or 484020.3.235.peg or 484020.3.271.peg or 484020.3.307.peg or 484020.3.418.peg | -

Subsystem: Alanine and aspartate metabolism